Gonzalez2010_N_pharaonis_metabolism (ankueken/network_reduction_by_balanced_complexes), a genome-scale metabolic model of an organism or community that the file does not name: subsystems with one or two reactions
The model file names no subsystems; reactions are grouped by the subsystem or pathway that their identifiers have in BiGG, VMH, KEGG or MetaCyc, so a group may be only a fragment of its pathway.

1. 2.7.7.24
   D-Glucose 1-phosphate + dTTP => Pyrophosphate + dTDPglucose  (intracellular)
2. 2.7.7.24
   Pyrophosphate + dTDPglucose => D-Glucose 1-phosphate + dTTP  (intracellular)
Subsystem: Streptomycin biosynthesis

1. D-Glucose-6-phosphate phosphohydrolase
   H2O + alpha-D-Glucose 6-phosphate => Orthophosphate + D-Glucose  (intracellular)
2. D-Glucose-6-phosphate phosphohydrolase
   Orthophosphate + D-Glucose => H2O + alpha-D-Glucose 6-phosphate  (intracellular)
Subsystem: gluconeogenesis III

1. 1.1.1.86
   NADP+ + (R)-2,3-Dihydroxy-3-methylbutanoate => NADPH + (S)-2-Acetolactate + H+  (intracellular)
2. 1.1.1.86
   NADPH + (S)-2-Acetolactate + H+ => NADP+ + (R)-2,3-Dihydroxy-3-methylbutanoate  (intracellular)
Subsystem: superpathway of branched chain amino acid biosynthesis

1. Palmitate:CoA ligase (AMP-forming)
   Hexadecanoic acid + CoA + ATP => Pyrophosphate + AMP + H+ + Palmitoyl-CoA  (intracellular)
2. Palmitate:CoA ligase (AMP-forming)
   Pyrophosphate + AMP + H+ + Palmitoyl-CoA => Hexadecanoic acid + CoA + ATP  (intracellular)
Subsystem: Fatty acid biosynthesis

1. Acetyl-CoA:D-glucosamine-6-phosphate N-acetyltransferase
   D-Glucosamine 6-phosphate + Acetyl-CoA => CoA + N-Acetyl-D-glucosamine 6-phosphate  (intracellular)
2. Acetyl-CoA:D-glucosamine-6-phosphate N-acetyltransferase
   CoA + N-Acetyl-D-glucosamine 6-phosphate => D-Glucosamine 6-phosphate + Acetyl-CoA  (intracellular)
Subsystem: Amino sugar and nucleotide sugar metabolism

1. L-Aspartate-4-semialdehyde hydro-lyase (adding pyruvate and
   L-Aspartate 4-semialdehyde + Pyruvate => 2 H2O + L-2,3-Dihydrodipicolinate  (intracellular)
2. L-Aspartate-4-semialdehyde hydro-lyase (adding pyruvate and
   2 H2O + L-2,3-Dihydrodipicolinate => L-Aspartate 4-semialdehyde + Pyruvate  (intracellular)
Subsystem: L-lysine biosynthesis I

1. (S)-3-Hydroxy-3-methylglutaryl-CoA acetoacetyl-CoA-lyase
   CoA + (S)-3-Hydroxy-3-methylglutaryl-CoA + H+ => H2O + Acetoacetyl-CoA + Acetyl-CoA  (intracellular)
2. (S)-3-Hydroxy-3-methylglutaryl-CoA acetoacetyl-CoA-lyase
   H2O + Acetoacetyl-CoA + Acetyl-CoA => CoA + (S)-3-Hydroxy-3-methylglutaryl-CoA + H+  (intracellular)
Subsystem: Synthesis and degradation of ketone bodies

1. Acetyl-CoA:orthophosphate acetyltransferase
   Orthophosphate + Acetyl-CoA => Acetyl phosphate + CoA  (intracellular)
2. Acetyl-CoA:orthophosphate acetyltransferase
   Acetyl phosphate + CoA => Orthophosphate + Acetyl-CoA  (intracellular)
Subsystem: Taurine and hypotaurine metabolism

1. beta-Carotene:oxygen 15,15'-oxidoreductase (bond-cleaving)
   Oxygen + beta-Carotene => 2 Retinal  (intracellular)
2. beta-Carotene:oxygen 15,15'-oxidoreductase (bond-cleaving)
   2 Retinal => Oxygen + beta-Carotene  (intracellular)
Subsystem: Retinol metabolism

1. 4.1.1.39
   CO2 + H2O + D-Ribulose 1,5-bisphosphate => 2 3-Phospho-D-glycerate + 2 H+  (intracellular)
2. 4.1.1.39
   2 3-Phospho-D-glycerate + 2 H+ => CO2 + H2O + D-Ribulose 1,5-bisphosphate  (intracellular)
Subsystem: Carbon fixation in photosynthetic organisms

1. UTP:alpha-D-glucose-1-phosphate uridylyltransferase
   D-Glucose 1-phosphate + UTP => Pyrophosphate + UDPglucose  (intracellular)
2. UTP:alpha-D-glucose-1-phosphate uridylyltransferase
   Pyrophosphate + UDPglucose => D-Glucose 1-phosphate + UTP  (intracellular)
Subsystem: Pentose and glucuronate interconversions

1. 3.6.1.1
   Pyrophosphate + H2O => 2 Orthophosphate  (intracellular)
2. 3.6.1.1
   2 Orthophosphate => Pyrophosphate + H2O  (intracellular)
Subsystem: (aminomethyl)phosphonate degradation